Diacylglycerol O-acyltransferase 1 (gene DGAT1, UniProt O75907, HMDBP00243, locus 8q24.3); also called ACAT-related gene product 1, Diglyceride acyltransferase, Acyl-CoA retinol O-fatty-acyltransferase, ARAT, Retinol O-fatty-acyltransferase (part 15 of 114)

Organism: Homo sapiens

Pathways
De Novo Triacylglycerol Biosynthesis TG(16:0/22:0/22:4(7Z,10Z,13Z,16Z)) (SMP17731); De Novo Triacylglycerol Biosynthesis TG(16:0/22:0/22:5(4Z,7Z,10Z,13Z,16Z)) (SMP17732); De Novo Triacylglycerol Biosynthesis TG(16:0/22:0/22:5(7Z,10Z,13Z,16Z,19Z)) (SMP17737); De Novo Triacylglycerol Biosynthesis TG(16:0/22:0/22:6(4Z,7Z,10Z,13Z,16Z,19Z)) (SMP17738); De Novo Triacylglycerol Biosynthesis TG(16:0/22:0/24:0) (SMP17718); De Novo Triacylglycerol Biosynthesis TG(16:0/22:0/24:1(15Z)) (SMP17726); De Novo Triacylglycerol Biosynthesis TG(16:0/22:1(13Z)/14:1(9Z)) (SMP17905); De Novo Triacylglycerol Biosynthesis TG(16:0/22:1(13Z)/16:0) (SMP17900); De Novo Triacylglycerol Biosynthesis TG(16:0/22:1(13Z)/16:1(9Z)) (SMP17906); De Novo Triacylglycerol Biosynthesis TG(16:0/22:1(13Z)/18:0) (SMP17901); De Novo Triacylglycerol Biosynthesis TG(16:0/22:1(13Z)/18:1(11Z)) (SMP17907); De Novo Triacylglycerol Biosynthesis TG(16:0/22:1(13Z)/18:1(9Z)) (SMP17908); De Novo Triacylglycerol Biosynthesis TG(16:0/22:1(13Z)/18:2(9Z,12Z)) (SMP17913); De Novo Triacylglycerol Biosynthesis TG(16:0/22:1(13Z)/18:3(6Z,9Z,12Z)) (SMP17914); De Novo Triacylglycerol Biosynthesis TG(16:0/22:1(13Z)/18:3(9Z,12Z,15Z)) (SMP17919); De Novo Triacylglycerol Biosynthesis TG(16:0/22:1(13Z)/18:4(6Z,9Z,12Z,15Z)) (SMP17920); De Novo Triacylglycerol Biosynthesis TG(16:0/22:1(13Z)/20:0) (SMP17902); De Novo Triacylglycerol Biosynthesis TG(16:0/22:1(13Z)/20:1(11Z)) (SMP17909); De Novo Triacylglycerol Biosynthesis TG(16:0/22:1(13Z)/20:2(11Z,14Z)) (SMP32821); De Novo Triacylglycerol Biosynthesis TG(16:0/22:1(13Z)/20:3(5Z,8Z,11Z)) (SMP17910); De Novo Triacylglycerol Biosynthesis TG(16:0/22:1(13Z)/20:3(8Z,11Z,14Z)) (SMP32822); De Novo Triacylglycerol Biosynthesis TG(16:0/22:1(13Z)/20:4(5Z,8Z,11Z,14Z)) (SMP17915); De Novo Triacylglycerol Biosynthesis TG(16:0/22:1(13Z)/20:4(8Z,11Z,14Z,17Z)) (SMP17921); De Novo Triacylglycerol Biosynthesis TG(16:0/22:1(13Z)/20:5(5Z,8Z,11Z,14Z,17Z)) (SMP17922); De Novo Triacylglycerol Biosynthesis TG(16:0/22:1(13Z)/22:0) (SMP17903); De Novo Triacylglycerol Biosynthesis TG(16:0/22:1(13Z)/22:1(13Z)) (SMP17911); De Novo Triacylglycerol Biosynthesis TG(16:0/22:1(13Z)/22:2(13Z,16Z)) (SMP17916); De Novo Triacylglycerol Biosynthesis TG(16:0/22:1(13Z)/22:4(7Z,10Z,13Z,16Z)) (SMP17917); De Novo Triacylglycerol Biosynthesis TG(16:0/22:1(13Z)/22:5(4Z,7Z,10Z,13Z,16Z)) (SMP17918); De Novo Triacylglycerol Biosynthesis TG(16:0/22:1(13Z)/22:5(7Z,10Z,13Z,16Z,19Z)) (SMP17923); De Novo Triacylglycerol Biosynthesis TG(16:0/22:1(13Z)/22:6(4Z,7Z,10Z,13Z,16Z,19Z)) (SMP17924); De Novo Triacylglycerol Biosynthesis TG(16:0/22:1(13Z)/24:0) (SMP17904); De Novo Triacylglycerol Biosynthesis TG(16:0/22:1(13Z)/24:1(15Z)) (SMP17912); De Novo Triacylglycerol Biosynthesis TG(16:0/22:2(13Z,16Z)/14:1(9Z)) (SMP18025); De Novo Triacylglycerol Biosynthesis TG(16:0/22:2(13Z,16Z)/16:0) (SMP18020); De Novo Triacylglycerol Biosynthesis TG(16:0/22:2(13Z,16Z)/16:1(9Z)) (SMP18026); De Novo Triacylglycerol Biosynthesis TG(16:0/22:2(13Z,16Z)/18:0) (SMP18021); De Novo Triacylglycerol Biosynthesis TG(16:0/22:2(13Z,16Z)/18:1(11Z)) (SMP18027); De Novo Triacylglycerol Biosynthesis TG(16:0/22:2(13Z,16Z)/18:1(9Z)) (SMP18028); De Novo Triacylglycerol Biosynthesis TG(16:0/22:2(13Z,16Z)/18:2(9Z,12Z)) (SMP18033); De Novo Triacylglycerol Biosynthesis TG(16:0/22:2(13Z,16Z)/18:3(6Z,9Z,12Z)) (SMP18034); De Novo Triacylglycerol Biosynthesis TG(16:0/22:2(13Z,16Z)/18:3(9Z,12Z,15Z)) (SMP18039); De Novo Triacylglycerol Biosynthesis TG(16:0/22:2(13Z,16Z)/18:4(6Z,9Z,12Z,15Z)) (SMP18040); De Novo Triacylglycerol Biosynthesis TG(16:0/22:2(13Z,16Z)/20:0) (SMP18022); De Novo Triacylglycerol Biosynthesis TG(16:0/22:2(13Z,16Z)/20:1(11Z)) (SMP18029); De Novo Triacylglycerol Biosynthesis TG(16:0/22:2(13Z,16Z)/20:2(11Z,14Z)) (SMP32823); De Novo Triacylglycerol Biosynthesis TG(16:0/22:2(13Z,16Z)/20:3(5Z,8Z,11Z)) (SMP18030); De Novo Triacylglycerol Biosynthesis TG(16:0/22:2(13Z,16Z)/20:3(8Z,11Z,14Z)) (SMP32824); De Novo Triacylglycerol Biosynthesis TG(16:0/22:2(13Z,16Z)/20:4(5Z,8Z,11Z,14Z)) (SMP18035); De Novo Triacylglycerol Biosynthesis TG(16:0/22:2(13Z,16Z)/20:4(8Z,11Z,14Z,17Z)) (SMP18041); De Novo Triacylglycerol Biosynthesis TG(16:0/22:2(13Z,16Z)/20:5(5Z,8Z,11Z,14Z,17Z)) (SMP18042); De Novo Triacylglycerol Biosynthesis TG(16:0/22:2(13Z,16Z)/22:0) (SMP18023); De Novo Triacylglycerol Biosynthesis TG(16:0/22:2(13Z,16Z)/22:1(13Z)) (SMP18031); De Novo Triacylglycerol Biosynthesis TG(16:0/22:2(13Z,16Z)/22:2(13Z,16Z)) (SMP18036); De Novo Triacylglycerol Biosynthesis TG(16:0/22:2(13Z,16Z)/22:4(7Z,10Z,13Z,16Z)) (SMP18037); De Novo Triacylglycerol Biosynthesis TG(16:0/22:2(13Z,16Z)/22:5(4Z,7Z,10Z,13Z,16Z)) (SMP18038); De Novo Triacylglycerol Biosynthesis TG(16:0/22:2(13Z,16Z)/22:5(7Z,10Z,13Z,16Z,19Z)) (SMP18043); De Novo Triacylglycerol Biosynthesis TG(16:0/22:2(13Z,16Z)/22:6(4Z,7Z,10Z,13Z,16Z,19Z)) (SMP18044); De Novo Triacylglycerol Biosynthesis TG(16:0/22:2(13Z,16Z)/24:0) (SMP18024); De Novo Triacylglycerol Biosynthesis TG(16:0/22:2(13Z,16Z)/24:1(15Z)) (SMP18032); De Novo Triacylglycerol Biosynthesis TG(16:0/22:4(7Z,10Z,13Z,16Z)/14:1(9Z)) (SMP18050); De Novo Triacylglycerol Biosynthesis TG(16:0/22:4(7Z,10Z,13Z,16Z)/16:0) (SMP18045); De Novo Triacylglycerol Biosynthesis TG(16:0/22:4(7Z,10Z,13Z,16Z)/16:1(9Z)) (SMP18051); De Novo Triacylglycerol Biosynthesis TG(16:0/22:4(7Z,10Z,13Z,16Z)/18:0) (SMP18046); De Novo Triacylglycerol Biosynthesis TG(16:0/22:4(7Z,10Z,13Z,16Z)/18:1(11Z)) (SMP18052); De Novo Triacylglycerol Biosynthesis TG(16:0/22:4(7Z,10Z,13Z,16Z)/18:1(9Z)) (SMP18053); De Novo Triacylglycerol Biosynthesis TG(16:0/22:4(7Z,10Z,13Z,16Z)/18:2(9Z,12Z)) (SMP18058); De Novo Triacylglycerol Biosynthesis TG(16:0/22:4(7Z,10Z,13Z,16Z)/18:3(6Z,9Z,12Z)) (SMP18059); De Novo Triacylglycerol Biosynthesis TG(16:0/22:4(7Z,10Z,13Z,16Z)/18:3(9Z,12Z,15Z)) (SMP18064); De Novo Triacylglycerol Biosynthesis TG(16:0/22:4(7Z,10Z,13Z,16Z)/18:4(6Z,9Z,12Z,15Z)) (SMP18065); De Novo Triacylglycerol Biosynthesis TG(16:0/22:4(7Z,10Z,13Z,16Z)/20:0) (SMP18047); De Novo Triacylglycerol Biosynthesis TG(16:0/22:4(7Z,10Z,13Z,16Z)/20:1(11Z)) (SMP18054); De Novo Triacylglycerol Biosynthesis TG(16:0/22:4(7Z,10Z,13Z,16Z)/20:2(11Z,14Z)) (SMP32825); De Novo Triacylglycerol Biosynthesis TG(16:0/22:4(7Z,10Z,13Z,16Z)/20:3(5Z,8Z,11Z)) (SMP18055); De Novo Triacylglycerol Biosynthesis TG(16:0/22:4(7Z,10Z,13Z,16Z)/20:3(8Z,11Z,14Z)) (SMP32826); De Novo Triacylglycerol Biosynthesis TG(16:0/22:4(7Z,10Z,13Z,16Z)/20:4(5Z,8Z,11Z,14Z)) (SMP18060); De Novo Triacylglycerol Biosynthesis TG(16:0/22:4(7Z,10Z,13Z,16Z)/20:4(8Z,11Z,14Z,17Z)) (SMP18066); De Novo Triacylglycerol Biosynthesis TG(16:0/22:4(7Z,10Z,13Z,16Z)/20:5(5Z,8Z,11Z,14Z,17Z)) (SMP18067); De Novo Triacylglycerol Biosynthesis TG(16:0/22:4(7Z,10Z,13Z,16Z)/22:0) (SMP18048); De Novo Triacylglycerol Biosynthesis TG(16:0/22:4(7Z,10Z,13Z,16Z)/22:1(13Z)) (SMP18056); De Novo Triacylglycerol Biosynthesis TG(16:0/22:4(7Z,10Z,13Z,16Z)/22:2(13Z,16Z)) (SMP18061); De Novo Triacylglycerol Biosynthesis TG(16:0/22:4(7Z,10Z,13Z,16Z)/22:4(7Z,10Z,13Z,16Z)) (SMP18062); De Novo Triacylglycerol Biosynthesis TG(16:0/22:4(7Z,10Z,13Z,16Z)/22:5(4Z,7Z,10Z,13Z,16Z)) (SMP18063); De Novo Triacylglycerol Biosynthesis TG(16:0/22:4(7Z,10Z,13Z,16Z)/22:5(7Z,10Z,13Z,16Z,19Z)) (SMP18068); De Novo Triacylglycerol Biosynthesis TG(16:0/22:4(7Z,10Z,13Z,16Z)/22:6(4Z,7Z,10Z,13Z,16Z,19Z)) (SMP18069); De Novo Triacylglycerol Biosynthesis TG(16:0/22:4(7Z,10Z,13Z,16Z)/24:0) (SMP18049); De Novo Triacylglycerol Biosynthesis TG(16:0/22:4(7Z,10Z,13Z,16Z)/24:1(15Z)) (SMP18057); De Novo Triacylglycerol Biosynthesis TG(16:0/22:5(4Z,7Z,10Z,13Z,16Z)/14:1(9Z)) (SMP18075); De Novo Triacylglycerol Biosynthesis TG(16:0/22:5(4Z,7Z,10Z,13Z,16Z)/16:0) (SMP18070); De Novo Triacylglycerol Biosynthesis TG(16:0/22:5(4Z,7Z,10Z,13Z,16Z)/16:1(9Z)) (SMP18076); De Novo Triacylglycerol Biosynthesis TG(16:0/22:5(4Z,7Z,10Z,13Z,16Z)/18:0) (SMP18071); De Novo Triacylglycerol Biosynthesis TG(16:0/22:5(4Z,7Z,10Z,13Z,16Z)/18:1(11Z)) (SMP18077); De Novo Triacylglycerol Biosynthesis TG(16:0/22:5(4Z,7Z,10Z,13Z,16Z)/18:1(9Z)) (SMP18078); De Novo Triacylglycerol Biosynthesis TG(16:0/22:5(4Z,7Z,10Z,13Z,16Z)/18:2(9Z,12Z)) (SMP18083); De Novo Triacylglycerol Biosynthesis TG(16:0/22:5(4Z,7Z,10Z,13Z,16Z)/18:3(6Z,9Z,12Z)) (SMP18084); De Novo Triacylglycerol Biosynthesis TG(16:0/22:5(4Z,7Z,10Z,13Z,16Z)/18:3(9Z,12Z,15Z)) (SMP18089); De Novo Triacylglycerol Biosynthesis TG(16:0/22:5(4Z,7Z,10Z,13Z,16Z)/18:4(6Z,9Z,12Z,15Z)) (SMP18090); De Novo Triacylglycerol Biosynthesis TG(16:0/22:5(4Z,7Z,10Z,13Z,16Z)/20:0) (SMP18072); De Novo Triacylglycerol Biosynthesis TG(16:0/22:5(4Z,7Z,10Z,13Z,16Z)/20:1(11Z)) (SMP18079); De Novo Triacylglycerol Biosynthesis TG(16:0/22:5(4Z,7Z,10Z,13Z,16Z)/20:2(11Z,14Z)) (SMP32827); De Novo Triacylglycerol Biosynthesis TG(16:0/22:5(4Z,7Z,10Z,13Z,16Z)/20:3(5Z,8Z,11Z)) (SMP18080); De Novo Triacylglycerol Biosynthesis TG(16:0/22:5(4Z,7Z,10Z,13Z,16Z)/20:3(8Z,11Z,14Z)) (SMP32828); De Novo Triacylglycerol Biosynthesis TG(16:0/22:5(4Z,7Z,10Z,13Z,16Z)/20:4(5Z,8Z,11Z,14Z)) (SMP18085); De Novo Triacylglycerol Biosynthesis TG(16:0/22:5(4Z,7Z,10Z,13Z,16Z)/20:4(8Z,11Z,14Z,17Z)) (SMP18091); De Novo Triacylglycerol Biosynthesis TG(16:0/22:5(4Z,7Z,10Z,13Z,16Z)/20:5(5Z,8Z,11Z,14Z,17Z)) (SMP18092); De Novo Triacylglycerol Biosynthesis TG(16:0/22:5(4Z,7Z,10Z,13Z,16Z)/22:0) (SMP18073); De Novo Triacylglycerol Biosynthesis TG(16:0/22:5(4Z,7Z,10Z,13Z,16Z)/22:1(13Z)) (SMP18081); De Novo Triacylglycerol Biosynthesis TG(16:0/22:5(4Z,7Z,10Z,13Z,16Z)/22:2(13Z,16Z)) (SMP18086); De Novo Triacylglycerol Biosynthesis TG(16:0/22:5(4Z,7Z,10Z,13Z,16Z)/22:4(7Z,10Z,13Z,16Z)) (SMP18087); De Novo Triacylglycerol Biosynthesis TG(16:0/22:5(4Z,7Z,10Z,13Z,16Z)/22:5(4Z,7Z,10Z,13Z,16Z)) (SMP18088); De Novo Triacylglycerol Biosynthesis TG(16:0/22:5(4Z,7Z,10Z,13Z,16Z)/22:5(7Z,10Z,13Z,16Z,19Z)) (SMP18093); De Novo Triacylglycerol Biosynthesis TG(16:0/22:5(4Z,7Z,10Z,13Z,16Z)/22:6(4Z,7Z,10Z,13Z,16Z,19Z)) (SMP18094); De Novo Triacylglycerol Biosynthesis TG(16:0/22:5(4Z,7Z,10Z,13Z,16Z)/24:0) (SMP18074); De Novo Triacylglycerol Biosynthesis TG(16:0/22:5(4Z,7Z,10Z,13Z,16Z)/24:1(15Z)) (SMP18082); De Novo Triacylglycerol Biosynthesis TG(16:0/22:5(7Z,10Z,13Z,16Z,19Z)/14:1(9Z)) (SMP18200); De Novo Triacylglycerol Biosynthesis TG(16:0/22:5(7Z,10Z,13Z,16Z,19Z)/16:0) (SMP18195); De Novo Triacylglycerol Biosynthesis TG(16:0/22:5(7Z,10Z,13Z,16Z,19Z)/16:1(9Z)) (SMP18424); De Novo Triacylglycerol Biosynthesis TG(16:0/22:5(7Z,10Z,13Z,16Z,19Z)/18:0) (SMP18196); De Novo Triacylglycerol Biosynthesis TG(16:0/22:5(7Z,10Z,13Z,16Z,19Z)/18:1(11Z)) (SMP18201); De Novo Triacylglycerol Biosynthesis TG(16:0/22:5(7Z,10Z,13Z,16Z,19Z)/18:1(9Z)) (SMP18202); De Novo Triacylglycerol Biosynthesis TG(16:0/22:5(7Z,10Z,13Z,16Z,19Z)/18:2(9Z,12Z)) (SMP18207); De Novo Triacylglycerol Biosynthesis TG(16:0/22:5(7Z,10Z,13Z,16Z,19Z)/18:3(6Z,9Z,12Z)) (SMP18208); De Novo Triacylglycerol Biosynthesis TG(16:0/22:5(7Z,10Z,13Z,16Z,19Z)/18:3(9Z,12Z,15Z)) (SMP18213); De Novo Triacylglycerol Biosynthesis TG(16:0/22:5(7Z,10Z,13Z,16Z,19Z)/18:4(6Z,9Z,12Z,15Z)) (SMP18214); De Novo Triacylglycerol Biosynthesis TG(16:0/22:5(7Z,10Z,13Z,16Z,19Z)/20:0) (SMP18197); De Novo Triacylglycerol Biosynthesis TG(16:0/22:5(7Z,10Z,13Z,16Z,19Z)/20:1(11Z)) (SMP18203); De Novo Triacylglycerol Biosynthesis TG(16:0/22:5(7Z,10Z,13Z,16Z,19Z)/20:2(11Z,14Z)) (SMP32829); De Novo Triacylglycerol Biosynthesis TG(16:0/22:5(7Z,10Z,13Z,16Z,19Z)/20:3(5Z,8Z,11Z)) (SMP18204); De Novo Triacylglycerol Biosynthesis TG(16:0/22:5(7Z,10Z,13Z,16Z,19Z)/20:3(8Z,11Z,14Z)) (SMP32830); De Novo Triacylglycerol Biosynthesis TG(16:0/22:5(7Z,10Z,13Z,16Z,19Z)/20:4(5Z,8Z,11Z,14Z)) (SMP18209); De Novo Triacylglycerol Biosynthesis TG(16:0/22:5(7Z,10Z,13Z,16Z,19Z)/20:4(8Z,11Z,14Z,17Z)) (SMP18215); De Novo Triacylglycerol Biosynthesis TG(16:0/22:5(7Z,10Z,13Z,16Z,19Z)/20:5(5Z,8Z,11Z,14Z,17Z)) (SMP18216); De Novo Triacylglycerol Biosynthesis TG(16:0/22:5(7Z,10Z,13Z,16Z,19Z)/22:0) (SMP18198); De Novo Triacylglycerol Biosynthesis TG(16:0/22:5(7Z,10Z,13Z,16Z,19Z)/22:1(13Z)) (SMP18205); De Novo Triacylglycerol Biosynthesis TG(16:0/22:5(7Z,10Z,13Z,16Z,19Z)/22:2(13Z,16Z)) (SMP18210); De Novo Triacylglycerol Biosynthesis TG(16:0/22:5(7Z,10Z,13Z,16Z,19Z)/22:4(7Z,10Z,13Z,16Z)) (SMP18211); De Novo Triacylglycerol Biosynthesis TG(16:0/22:5(7Z,10Z,13Z,16Z,19Z)/22:5(4Z,7Z,10Z,13Z,16Z)) (SMP18212); De Novo Triacylglycerol Biosynthesis TG(16:0/22:5(7Z,10Z,13Z,16Z,19Z)/22:5(7Z,10Z,13Z,16Z,19Z)) (SMP18217); De Novo Triacylglycerol Biosynthesis TG(16:0/22:5(7Z,10Z,13Z,16Z,19Z)/22:6(4Z,7Z,10Z,13Z,16Z,19Z)) (SMP18218); De Novo Triacylglycerol Biosynthesis TG(16:0/22:5(7Z,10Z,13Z,16Z,19Z)/24:0) (SMP18199); De Novo Triacylglycerol Biosynthesis TG(16:0/22:5(7Z,10Z,13Z,16Z,19Z)/24:1(15Z)) (SMP18206); De Novo Triacylglycerol Biosynthesis TG(16:0/22:6(4Z,7Z,10Z,13Z,16Z,19Z)/14:1(9Z)) (SMP18224); De Novo Triacylglycerol Biosynthesis TG(16:0/22:6(4Z,7Z,10Z,13Z,16Z,19Z)/16:0) (SMP18219); De Novo Triacylglycerol Biosynthesis TG(16:0/22:6(4Z,7Z,10Z,13Z,16Z,19Z)/16:1(9Z)) (SMP18225); De Novo Triacylglycerol Biosynthesis TG(16:0/22:6(4Z,7Z,10Z,13Z,16Z,19Z)/18:0) (SMP18220); De Novo Triacylglycerol Biosynthesis TG(16:0/22:6(4Z,7Z,10Z,13Z,16Z,19Z)/18:1(11Z)) (SMP18226); De Novo Triacylglycerol Biosynthesis TG(16:0/22:6(4Z,7Z,10Z,13Z,16Z,19Z)/18:1(9Z)) (SMP18227); De Novo Triacylglycerol Biosynthesis TG(16:0/22:6(4Z,7Z,10Z,13Z,16Z,19Z)/18:2(9Z,12Z)) (SMP18232); De Novo Triacylglycerol Biosynthesis TG(16:0/22:6(4Z,7Z,10Z,13Z,16Z,19Z)/18:3(6Z,9Z,12Z)) (SMP18233); De Novo Triacylglycerol Biosynthesis TG(16:0/22:6(4Z,7Z,10Z,13Z,16Z,19Z)/18:3(9Z,12Z,15Z)) (SMP18238); De Novo Triacylglycerol Biosynthesis TG(16:0/22:6(4Z,7Z,10Z,13Z,16Z,19Z)/18:4(6Z,9Z,12Z,15Z)) (SMP18239); De Novo Triacylglycerol Biosynthesis TG(16:0/22:6(4Z,7Z,10Z,13Z,16Z,19Z)/20:0) (SMP18221); De Novo Triacylglycerol Biosynthesis TG(16:0/22:6(4Z,7Z,10Z,13Z,16Z,19Z)/20:1(11Z)) (SMP18228); De Novo Triacylglycerol Biosynthesis TG(16:0/22:6(4Z,7Z,10Z,13Z,16Z,19Z)/20:2(11Z,14Z)) (SMP32831); De Novo Triacylglycerol Biosynthesis TG(16:0/22:6(4Z,7Z,10Z,13Z,16Z,19Z)/20:3(5Z,8Z,11Z)) (SMP18229); De Novo Triacylglycerol Biosynthesis TG(16:0/22:6(4Z,7Z,10Z,13Z,16Z,19Z)/20:3(8Z,11Z,14Z)) (SMP32832); De Novo Triacylglycerol Biosynthesis TG(16:0/22:6(4Z,7Z,10Z,13Z,16Z,19Z)/20:4(5Z,8Z,11Z,14Z)) (SMP18234); De Novo Triacylglycerol Biosynthesis TG(16:0/22:6(4Z,7Z,10Z,13Z,16Z,19Z)/20:4(8Z,11Z,14Z,17Z)) (SMP18240); De Novo Triacylglycerol Biosynthesis TG(16:0/22:6(4Z,7Z,10Z,13Z,16Z,19Z)/20:5(5Z,8Z,11Z,14Z,17Z)) (SMP18241); De Novo Triacylglycerol Biosynthesis TG(16:0/22:6(4Z,7Z,10Z,13Z,16Z,19Z)/22:0) (SMP18222); De Novo Triacylglycerol Biosynthesis TG(16:0/22:6(4Z,7Z,10Z,13Z,16Z,19Z)/22:1(13Z)) (SMP18230); De Novo Triacylglycerol Biosynthesis TG(16:0/22:6(4Z,7Z,10Z,13Z,16Z,19Z)/22:2(13Z,16Z)) (SMP18235); De Novo Triacylglycerol Biosynthesis TG(16:0/22:6(4Z,7Z,10Z,13Z,16Z,19Z)/22:4(7Z,10Z,13Z,16Z)) (SMP18236); De Novo Triacylglycerol Biosynthesis TG(16:0/22:6(4Z,7Z,10Z,13Z,16Z,19Z)/22:5(4Z,7Z,10Z,13Z,16Z)) (SMP18237); De Novo Triacylglycerol Biosynthesis TG(16:0/22:6(4Z,7Z,10Z,13Z,16Z,19Z)/22:5(7Z,10Z,13Z,16Z,19Z)) (SMP18242); De Novo Triacylglycerol Biosynthesis TG(16:0/22:6(4Z,7Z,10Z,13Z,16Z,19Z)/22:6(4Z,7Z,10Z,13Z,16Z,19Z)) (SMP18243); De Novo Triacylglycerol Biosynthesis TG(16:0/22:6(4Z,7Z,10Z,13Z,16Z,19Z)/24:0) (SMP18223); De Novo Triacylglycerol Biosynthesis TG(16:0/22:6(4Z,7Z,10Z,13Z,16Z,19Z)/24:1(15Z)) (SMP18231); De Novo Triacylglycerol Biosynthesis TG(16:0/24:0/14:1(9Z)) (SMP17744); De Novo Triacylglycerol Biosynthesis TG(16:0/24:0/16:0) (SMP17739); De Novo Triacylglycerol Biosynthesis TG(16:0/24:0/16:1(9Z)) (SMP17745); De Novo Triacylglycerol Biosynthesis TG(16:0/24:0/18:0) (SMP17740); De Novo Triacylglycerol Biosynthesis TG(16:0/24:0/18:1(11Z)) (SMP17746); De Novo Triacylglycerol Biosynthesis TG(16:0/24:0/18:1(9Z)) (SMP17747); De Novo Triacylglycerol Biosynthesis TG(16:0/24:0/18:2(9Z,12Z)) (SMP17752); De Novo Triacylglycerol Biosynthesis TG(16:0/24:0/18:3(6Z,9Z,12Z)) (SMP17753); De Novo Triacylglycerol Biosynthesis TG(16:0/24:0/18:3(9Z,12Z,15Z)) (SMP17758); De Novo Triacylglycerol Biosynthesis TG(16:0/24:0/18:4(6Z,9Z,12Z,15Z)) (SMP17759); De Novo Triacylglycerol Biosynthesis TG(16:0/24:0/20:0) (SMP17741); De Novo Triacylglycerol Biosynthesis TG(16:0/24:0/20:1(11Z)) (SMP17748); De Novo Triacylglycerol Biosynthesis TG(16:0/24:0/20:2(11Z,14Z)) (SMP32833); De Novo Triacylglycerol Biosynthesis TG(16:0/24:0/20:3(5Z,8Z,11Z)) (SMP17749); De Novo Triacylglycerol Biosynthesis TG(16:0/24:0/20:3(8Z,11Z,14Z)) (SMP32834); De Novo Triacylglycerol Biosynthesis TG(16:0/24:0/20:4(5Z,8Z,11Z,14Z)) (SMP17754); De Novo Triacylglycerol Biosynthesis TG(16:0/24:0/20:4(8Z,11Z,14Z,17Z)) (SMP17760); De Novo Triacylglycerol Biosynthesis TG(16:0/24:0/20:5(5Z,8Z,11Z,14Z,17Z)) (SMP17761); De Novo Triacylglycerol Biosynthesis TG(16:0/24:0/22:0) (SMP17742); De Novo Triacylglycerol Biosynthesis TG(16:0/24:0/22:1(13Z)) (SMP17750); De Novo Triacylglycerol Biosynthesis TG(16:0/24:0/22:2(13Z,16Z)) (SMP17755); De Novo Triacylglycerol Biosynthesis TG(16:0/24:0/22:4(7Z,10Z,13Z,16Z)) (SMP17756); De Novo Triacylglycerol Biosynthesis TG(16:0/24:0/22:5(4Z,7Z,10Z,13Z,16Z)) (SMP17757); De Novo Triacylglycerol Biosynthesis TG(16:0/24:0/22:5(7Z,10Z,13Z,16Z,19Z)) (SMP17762); De Novo Triacylglycerol Biosynthesis TG(16:0/24:0/22:6(4Z,7Z,10Z,13Z,16Z,19Z)) (SMP17763); De Novo Triacylglycerol Biosynthesis TG(16:0/24:0/24:0) (SMP17743); De Novo Triacylglycerol Biosynthesis TG(16:0/24:0/24:1(15Z)) (SMP17751); De Novo Triacylglycerol Biosynthesis TG(16:0/24:1(15Z)/14:1(9Z)) (SMP17930); De Novo Triacylglycerol Biosynthesis TG(16:0/24:1(15Z)/16:0) (SMP17925); De Novo Triacylglycerol Biosynthesis TG(16:0/24:1(15Z)/16:1(9Z)) (SMP17931); De Novo Triacylglycerol Biosynthesis TG(16:0/24:1(15Z)/18:0) (SMP17926); De Novo Triacylglycerol Biosynthesis TG(16:0/24:1(15Z)/18:1(11Z)) (SMP17932); De Novo Triacylglycerol Biosynthesis TG(16:0/24:1(15Z)/18:1(9Z)) (SMP17933); De Novo Triacylglycerol Biosynthesis TG(16:0/24:1(15Z)/18:2(9Z,12Z)) (SMP17938); De Novo Triacylglycerol Biosynthesis TG(16:0/24:1(15Z)/18:3(6Z,9Z,12Z)) (SMP17939); De Novo Triacylglycerol Biosynthesis TG(16:0/24:1(15Z)/18:3(9Z,12Z,15Z)) (SMP17944); De Novo Triacylglycerol Biosynthesis TG(16:0/24:1(15Z)/18:4(6Z,9Z,12Z,15Z)) (SMP17945); De Novo Triacylglycerol Biosynthesis TG(16:0/24:1(15Z)/20:0) (SMP17927); De Novo Triacylglycerol Biosynthesis TG(16:0/24:1(15Z)/20:1(11Z)) (SMP17934); De Novo Triacylglycerol Biosynthesis TG(16:0/24:1(15Z)/20:2(11Z,14Z)) (SMP32835); De Novo Triacylglycerol Biosynthesis TG(16:0/24:1(15Z)/20:3(5Z,8Z,11Z)) (SMP17935); De Novo Triacylglycerol Biosynthesis TG(16:0/24:1(15Z)/20:3(8Z,11Z,14Z)) (SMP32836); De Novo Triacylglycerol Biosynthesis TG(16:0/24:1(15Z)/20:4(5Z,8Z,11Z,14Z)) (SMP17940); De Novo Triacylglycerol Biosynthesis TG(16:0/24:1(15Z)/20:4(8Z,11Z,14Z,17Z)) (SMP17946); De Novo Triacylglycerol Biosynthesis TG(16:0/24:1(15Z)/20:5(5Z,8Z,11Z,14Z,17Z)) (SMP17947); De Novo Triacylglycerol Biosynthesis TG(16:0/24:1(15Z)/22:0) (SMP17928); De Novo Triacylglycerol Biosynthesis TG(16:0/24:1(15Z)/22:1(13Z)) (SMP17936); De Novo Triacylglycerol Biosynthesis TG(16:0/24:1(15Z)/22:2(13Z,16Z)) (SMP17941); De Novo Triacylglycerol Biosynthesis TG(16:0/24:1(15Z)/22:4(7Z,10Z,13Z,16Z)) (SMP17942); De Novo Triacylglycerol Biosynthesis TG(16:0/24:1(15Z)/22:5(4Z,7Z,10Z,13Z,16Z)) (SMP17943); De Novo Triacylglycerol Biosynthesis TG(16:0/24:1(15Z)/22:5(7Z,10Z,13Z,16Z,19Z)) (SMP17948); De Novo Triacylglycerol Biosynthesis TG(16:0/24:1(15Z)/22:6(4Z,7Z,10Z,13Z,16Z,19Z)) (SMP17949); De Novo Triacylglycerol Biosynthesis TG(16:0/24:1(15Z)/24:0) (SMP17929); De Novo Triacylglycerol Biosynthesis TG(16:0/24:1(15Z)/24:1(15Z)) (SMP17937); De Novo Triacylglycerol Biosynthesis TG(16:1(9Z)/14:0/16:1(9Z)) (SMP16032); De Novo Triacylglycerol Biosynthesis TG(16:1(9Z)/14:0/18:1(11Z)) (SMP16033); De Novo Triacylglycerol Biosynthesis TG(16:1(9Z)/14:0/18:1(9Z)) (SMP16034); De Novo Triacylglycerol Biosynthesis TG(16:1(9Z)/14:0/18:2(9Z,12Z)) (SMP16035); De Novo Triacylglycerol Biosynthesis TG(16:1(9Z)/14:0/18:3(6Z,9Z,12Z)) (SMP21184); De Novo Triacylglycerol Biosynthesis TG(16:1(9Z)/14:0/18:3(9Z,12Z,15Z)) (SMP21189); De Novo Triacylglycerol Biosynthesis TG(16:1(9Z)/14:0/18:4(6Z,9Z,12Z,15Z)) (SMP21190); De Novo Triacylglycerol Biosynthesis TG(16:1(9Z)/14:0/20:1(11Z)) (SMP21180); De Novo Triacylglycerol Biosynthesis TG(16:1(9Z)/14:0/20:2(11Z,14Z)) (SMP32837); De Novo Triacylglycerol Biosynthesis TG(16:1(9Z)/14:0/20:3(5Z,8Z,11Z)) (SMP21181); De Novo Triacylglycerol Biosynthesis TG(16:1(9Z)/14:0/20:3(8Z,11Z,14Z)) (SMP32838); De Novo Triacylglycerol Biosynthesis TG(16:1(9Z)/14:0/20:4(5Z,8Z,11Z,14Z)) (SMP21185); De Novo Triacylglycerol Biosynthesis TG(16:1(9Z)/14:0/20:4(8Z,11Z,14Z,17Z)) (SMP21191); De Novo Triacylglycerol Biosynthesis TG(16:1(9Z)/14:0/20:5(5Z,8Z,11Z,14Z,17Z)) (SMP21192); De Novo Triacylglycerol Biosynthesis TG(16:1(9Z)/14:0/22:1(13Z)) (SMP21182); De Novo Triacylglycerol Biosynthesis TG(16:1(9Z)/14:0/22:2(13Z,16Z)) (SMP21186); De Novo Triacylglycerol Biosynthesis TG(16:1(9Z)/14:0/22:4(7Z,10Z,13Z,16Z)) (SMP21187); De Novo Triacylglycerol Biosynthesis TG(16:1(9Z)/14:0/22:5(4Z,7Z,10Z,13Z,16Z)) (SMP21188)